Pathway: Methane metabolism - Helicobacter pylori XZ274
KEGG pathway hey00680
Organism: Helicobacter pylori XZ274 (Prokaryotes > Bacteria > Campylobacterota > Helicobacter)
Genes are placed on KEGG's reference pathway by orthology. The organism may not use every step.
Class: Metabolism > Energy metabolism

Methane is metabolized principally by methanotrophs and methanogens in the global carbon cycle. Methanotrophs consume methane as the only source of carbon, while methanogens produce methane as a metabolic byproduct. Methylotrophs, which are microorganisms that can obtain energy for growth by oxidizing one-carbon compounds, such as methanol and methane, are situated between methanotrophs and methanogens. Methanogens can obtain energy for growth by converting a limited number of substrates to methane under anaerobic conditions. Three types of methanogenic pathways are known: CO2 to methane, methanol to methane, and acetate to methane. Methanogens use 2-mercaptoethanesulfonate (CoM; coenzyme M) as the terminal methyl carrier in methanogenesis and have four enzymes for CoM biosynthesis. Coenzyme B-Coenzyme M heterodisulfide reductase (Hdr), requiring for the final reaction steps of methanogenic pathway, is divided into two types: cytoplasmic HdrABC in most methanogens and membrane-bound HdrED in Methanosarcina species. In methanotrophs and methyltrophs methane is oxidized to form formaldehyde, which is at the diverging point for further oxidation to CO2 for energy source and assimilation for biosynthesis. There are three pathways that convert formaldehyde to C2 or C3 compounds: serine pathway, ribulose monophosphate pathway, and xylulose monophosphate pathway. The first two pathways are found in prokaryotes and the third is found in yeast. As a special case of methylotrophs, various amines can be used as carbon sources in trimethylamine metabolism.

Serine biosynthesis, glycerate-3P => serine (module M00020, partly present)
1. 3-Phospho-D-glycerate => 3-Phosphonooxypyruvate. 3-Phospho-D-glycerate + NAD+ <=> 3-Phosphonooxypyruvate + NADH + H+ (R01513, EC 1.1.1.95). Catalysed by D-3-phosphoglycerate dehydrogenase / 2-oxoglutarate reductase: MWE_1230.
2. 3-Phosphonooxypyruvate => O-Phospho-L-serine. Reaction R04173. No gene is listed for this step.
3. O-Phospho-L-serine => L-Serine. O-Phospho-L-serine + H2O <=> L-Serine + Orthophosphate (R00582, EC 3.1.3.3). Catalysed by phosphoserine phosphatase: MWE_0856.

Formaldehyde assimilation, xylulose monophosphate pathway (module M00344, partly present)
1. Formaldehyde => Glycerone. Reaction R01440. No gene is listed for this step.
2. Glycerone => Glycerone phosphate. Reaction R01011. No gene is listed for this step.
3. Glycerone phosphate <=> D-Fructose 1,6-bisphosphate. D-Fructose 1,6-bisphosphate <=> Glycerone phosphate + D-Glyceraldehyde 3-phosphate (R01068, EC 4.1.2.13). Catalysed by fructose-bisphosphate aldolase, class II: fba (MWE_0250).
4. D-Fructose 1,6-bisphosphate => D-Fructose 6-phosphate. D-Fructose 1,6-bisphosphate + H2O <=> D-Fructose 6-phosphate + Orthophosphate (R00762, EC 3.1.3.11). Catalysed by fructose-1,6-bisphosphatase I: MWE_1745.

Further reactions
- Glycine => L-Serine. 5,10-Methylenetetrahydrofolate + Glycine + H2O <=> Tetrahydrofolate + L-Serine (R00945, EC 2.1.2.1). Catalysed by glycine hydroxymethyltransferase: glyA (MWE_0257).
- Acetate <=> Acetyl phosphate. ATP + Acetate <=> ADP + Acetyl phosphate (R00315, EC 2.7.2.1). Catalysed by acetate kinase: ackA (MWE_1058).
- Acetyl phosphate <=> Acetyl-CoA. Acetyl-CoA + Orthophosphate <=> CoA + Acetyl phosphate (R00230, EC 2.3.1.8). Catalysed by phosphate acetyltransferase: MWE_1059.
- L-Serine => 5,10-Methylenetetrahydromethanopterin. L-Serine + 5,6,7,8-Tetrahydromethanopterin <=> 5,10-Methylenetetrahydromethanopterin + Glycine + H2O (R09099, EC 2.1.2.1). Catalysed by glycine hydroxymethyltransferase: glyA.
- 2-Phospho-D-glycerate <=> 3-Phospho-D-glycerate (R01518, EC 5.4.2.12). Catalysed by 2,3-bisphosphoglycerate-independent phosphoglycerate mutase: MWE_1142.
- Pyruvate => Phosphoenolpyruvate. ATP + Pyruvate + H2O <=> AMP + Phosphoenolpyruvate + Orthophosphate (R00199, EC 2.7.9.2). Catalysed by pyruvate, water dikinase: MWE_0150.

Compounds on the reference map, across all species
CO2; Pyruvate; Acetyl-CoA; Acetate; Oxaloacetate; Glycine; Glyoxylate; Formate; L-Serine; Formaldehyde; Phosphoenolpyruvate; L-Tyrosine; D-Fructose 6-phosphate; Tetrahydrofolate; Glycerone phosphate; D-Glyceraldehyde 3-phosphate; Methanol; 5,10-Methylenetetrahydrofolate; (S)-Malate; Hydroxypyruvate; Glycerone; 3-Phospho-D-glycerate; D-Ribulose 5-phosphate; Methylamine; Acetyl phosphate; D-Xylulose 5-phosphate; CO; D-Glycerate; 2-Oxoadipate; D-Fructose 1,6-bisphosphate; Tyramine; Dimethylamine; Trimethylamine; Sulfoacetaldehyde; 2-Phospho-D-glycerate; Methanofuran; Coenzyme F420; Formylmethanofuran; O-Phospho-L-serine; S-Formylglutathione; N-Methyl-L-glutamate; Reduced coenzyme F420; Trimethylamine N-oxide; 5,6,7,8-Tetrahydromethanopterin; 5-Formyl-5,6,7,8-tetrahydromethanopterin; Methane; 3-Phosphonooxypyruvate; Coenzyme M; 2-(Methylthio)ethanesulfonate; 5,10-Methenyltetrahydromethanopterin; L-Malyl-CoA; 5,10-Methylenetetrahydromethanopterin; 5-Methyl-5,6,7,8-tetrahydromethanopterin; Coenzyme B; 5-Amino-6-(1-D-ribitylamino)uracil; Coenzyme M 7-mercaptoheptanoylthreonine-phosphate heterodisulfide; 3-Sulfopyruvate; D-arabino-Hex-3-ulose 6-phosphate; (2R)-O-Phospho-3-sulfolactate; (2R)-3-Sulfolactate; S-(Hydroxymethyl)glutathione; (R)-(Homo)2-citrate; 2-Oxopimelate; 2-Oxosuberate; 7-Oxoheptanoic acid; 7-Mercaptoheptanoic acid; 7-Mercaptoheptanoylthreonine; (-)-threo-Iso(homo)2-citrate; (R)-(Homo)3-citrate; (-)-threo-Iso(homo)3-citrate; 5-Methyl-H4SPT; Tetrahydrosarcinapterin; Coenzyme F420-3; Coenzyme F420-1; Coenzyme F420-0; 7,8-Didemethyl-8-hydroxy-5-deazariboflavin; (2S)-Lactyl-2-diphospho-5'-guanosine; (2S)-2-Phospholactate; cis-(Homo)2-aconitate; cis-(Homo)3-aconitate; gamma-Glutamyltyramine; (5-Formylfuran-3-yl)methyl phosphate; [5-(Aminomethyl)furan-3-yl]methyl phosphate; [5-(Aminomethyl)furan-3-yl]methyl diphosphate; (4-{4-[2-(gamma-L-Glutamylamino)ethyl]phenoxymethyl}furan-2-yl)methanamine; 5-Amino-5-(4-hydroxybenzyl)-6-(D-ribitylimino)-5,6-dihydrouracil; Dehydro coenzyme F420-0; Enolpyruvoyl-2-diphospho-5'-guanosine

Related pathways
- Glycolysis / Gluconeogenesis; Pentose phosphate pathway; Glycine, serine and threonine metabolism; Lysine biosynthesis; Glyoxylate and dicarboxylate metabolism; Other carbon fixation pathways; Riboflavin metabolism; Folate biosynthesis; Nitrogen metabolism
